Organism: Bos taurus
Category: Metabolic

Summary
A triglyceride (TG, triacylglycerol, TAG, or triacylglyceride) is an ester derived from glycerol and three fatty acids. Triglycerides are the main constituents of body fat in humans and other animals, as well as vegetable fat. They are also present in the blood to enable the bidirectional transference of adipose fat and blood glucose from the liver, and are a major component of human skin oils (Wikipedia). De novo biosynthesis of triglycerides is also known as the phosphatidic acid pathway, and it is mainly associated with the liver and adipose tissue. All membrane-localized enzymes are coloured dark green in the image. First, dihydroxyacetone phosphate (or glycerone phosphate) from glycolysis is used by the cytosolic enzyme glycerol-3-phosphate dehydrogenase [NAD(+)] to synthesize sn-glycerol 3-phosphate. Second, the mitochondrial outer membrane enzyme glycerol-3-phosphate acyltransferase esterifies an acyl-group to the sn-1 position of sn-glycerol 3-phosphate to form 1-acyl-sn-glycerol 3-phosphate (lysophosphatidic acid or LPA). The next three steps are localized to the endoplasmic reticulum membrane. The enzyme 1-acyl-sn-glycerol-3-phosphate acyltransferase converts LPA into phosphatidic acid (1,2-diacyl-sn-glycerol 3-phosphate) by esterifying an acyl-group to the sn-2 position of the glycerol backbone. Next, magnesium-dependent phosphatidate phosphatase catalyzes the conversion of phosphatidic acid into diacylglycerol. Last, the enzyme diacylglycerol O-acyltransferase synthesizes triacylglycerol from diacylglycerol and a fatty acyl-CoA.

Steps
1. NADH + Dihydroxyacetone phosphate + Hydrogen Ion => NAD + Glycerol 3-phosphate; enzyme: Glycerol-3-phosphate dehydrogenase [NAD(+)], cytoplasmic (GPD1)
2. Octanoyl-CoA + Glycerol 3-phosphate => Coenzyme A + LPA(8:0/0:0); enzyme: Dihydroxyacetone phosphate acyltransferase (GNPAT)
3. Transport: LPA(8:0/0:0) [Mitochondrial Outer Membrane] => LPA(8:0/0:0) [Endoplasmic Reticulum Membrane]
4. LPA(8:0/0:0) + Isooctadecanoyl-CoA => Coenzyme A + PA(8:0/i-18:0); enzyme: 1-acyl-sn-glycerol-3-phosphate acyltransferase alpha (AGPAT1)
5. Water + PA(8:0/i-18:0) => DG(8:0/i-18:0/0:0) + Phosphate; enzyme: Lipin 1 (LPIN1)
6. Isoheneicosanoyl-CoA + DG(8:0/i-18:0/0:0) => Coenzyme A + TG(8:0/i-18:0/i-21:0); enzyme: Diacylglycerol O-acyltransferase 1 (DGAT1)

Linked pathways
Glycolysis via Dihydroxyacetone phosphate

Proteins
Glycerol-3-phosphate dehydrogenase [NAD(+)], cytoplasmic (GPD1, Q5EA88); Dihydroxyacetone phosphate acyltransferase (GNPAT, A4IF87); Lipin 1 (LPIN1, E1BPE8); Diacylglycerol O-acyltransferase 1 (DGAT1, Q8MK44); 1-acyl-sn-glycerol-3-phosphate acyltransferase alpha (AGPAT1, Q95JH2)

Metabolites
Coenzyme A; DG(8:0/i-18:0/0:0); Dihydroxyacetone phosphate; Glycerol 3-phosphate; Hydrogen Ion; Isoheneicosanoyl-CoA; Isooctadecanoyl-CoA; LPA(8:0/0:0); NAD; NADH; Octanoyl-CoA; PA(8:0/i-18:0); Phosphate; TG(8:0/i-18:0/i-21:0); Water

Pathway: De Novo Triacylglycerol Biosynthesis TG(8:0/i-18:0/i-21:0) (SMP0110349, PW111392)